Fatty acid synthesis in Staphylococcus aureus M0055
Subsystem of AGORA2 Staphylococcus aureus M0055, a genome-scale metabolic model of Staphylococcus aureus M0055, version 2.01. It holds 124 reactions and 11 genes.

reaction | equation | compartment | EC | gene rule | PMID
2-methylpropionyl-ACPmalonyl-[acyl-carrier-protein] C-acyltransferase (decarboxylating) | 2-methylpropionyl-ACP,isobutyryl-ACP + H+ + Malonyl-[acyl-carrier protein] → 4-methyl-3-oxo-pentanoyl-ACP + acyl carrier protein + CO2 | cytosol | 2.3.1.41 | UEW_RS07565 and UEW_RS07570 | -
4-methyl-3-oxo-pentanoyl-ACPNADP+ oxidoreductase | 4-methyl-3-oxo-pentanoyl-ACP + H+ + NADPH ⇌ 4-methyl-3-hydroxy-pentanoyl-ACP + NADP+ | cytosol | 1.1.1.100 | UEW_RS08865 | -
3-methylbutanoyl-ACPmalonyl-[acyl-carrier-protein] C-acyltransferase (decarboxylating) | 3-methylbutanoyl-ACP,isovaleryl-ACP + H+ + Malonyl-[acyl-carrier protein] → 5-methyl-3-oxo-hexanoyl-ACP + acyl carrier protein + CO2 | cytosol | 2.3.1.41 | UEW_RS07570 and UEW_RS07565 | -
5-methyl-3-oxo-hexanoyl-ACPNADP+ oxidoreductase | 5-methyl-3-oxo-hexanoyl-ACP + H+ + NADPH ⇌ 5-methyl-3-hydroxy-hexanoyl-ACP + NADP+ | cytosol | 1.1.1.100 | UEW_RS08865 | -
5-methyl-3-hydroxy-hexanoyl-ACP hydro-lyase | 5-methyl-3-hydroxy-hexanoyl-ACP → 5-methyl-trans-hex-2-enoyl-ACP + H2O | cytosol | 4.2.1.59 | - | -
5-methyl-trans-hex-2-enoyl-ACPNAD+ oxidoreductase (A-specific) | 5-methyl-trans-hex-2-enoyl-ACP + H+ + NADH → 5-methyl-hexanoyl-ACP + NAD+ | cytosol | 1.3.1.9 | UEW_RS07700 | -
5-methyl-hexanoyl-ACPmalonyl-[acyl-carrier-protein] C-acyltransferase (decarboxylating) | 5-methyl-hexanoyl-ACP + H+ + Malonyl-[acyl-carrier protein] → 7-methyl-3-oxo-octanoyl-ACP + acyl carrier protein + CO2 | cytosol | 2.3.1.41 | UEW_RS07565 and UEW_RS07570 | -
7-methyl-3-oxo-octanoyl-ACPNADP+ oxidoreductase | 7-methyl-3-oxo-octanoyl-ACP + H+ + NADPH ⇌ 7-methyl-3-hydroxy-octanoyl-ACP + NADP+ | cytosol | 1.1.1.100 | UEW_RS08865 | -
7-methyl-3-hydroxy-octanoyl-ACP hydro-lyase | 7-methyl-3-hydroxy-octanoyl-ACP → 7-methyl-trans-oct-2-enoyl-ACP + H2O | cytosol | 4.2.1.59 | - | -
7-methyl-trans-oct-2-enoyl-ACPNAD+ oxidoreductase (A-specific) | 7-methyl-trans-oct-2-enoyl-ACP + H+ + NADH → 7-methyl-octanoyl-ACP + NAD+ | cytosol | 1.3.1.9 | UEW_RS07700 | -
7-methyl-octanoyl-ACPmalonyl-[acyl-carrier-protein] C-acyltransferase (decarboxylating) | 7-methyl-octanoyl-ACP + H+ + Malonyl-[acyl-carrier protein] → 9-methyl-3-oxo-decanoyl-ACP + acyl carrier protein + CO2 | cytosol | 2.3.1.41 | UEW_RS07565 and UEW_RS07570 | -
9-methyl-3-oxo-decanoyl-ACPNADP+ oxidoreductase | 9-methyl-3-oxo-decanoyl-ACP + H+ + NADPH ⇌ 9-methyl-3-hydroxy-decanoyl-ACP + NADP+ | cytosol | 1.1.1.100 | UEW_RS08865 | -
9-methyl-3-hydroxy-decanoyl-ACP hydro-lyase | 9-methyl-3-hydroxy-decanoyl-ACP → 9-methyl-trans-dec-2-enoyl-ACP + H2O | cytosol | 4.2.1.59 | - | -
9-methyl-trans-dec-2-enoyl-ACPNAD+ oxidoreductase (A-specific) | 9-methyl-trans-dec-2-enoyl-ACP + H+ + NADH → 9-methyl-decanoyl-ACP + NAD+ | cytosol | 1.3.1.9 | UEW_RS07700 | -
9-methyl-decanoyl-ACPmalonyl-[acyl-carrier-protein] C-acyltransferase (decarboxylating) | 9-methyl-decanoyl-ACP + H+ + Malonyl-[acyl-carrier protein] → 11-methyl-3-oxo-dodecanoyl-ACP + acyl carrier protein + CO2 | cytosol | 2.3.1.41 | UEW_RS07565 and UEW_RS07570 | -
11-methyl-3-oxo-dodecanoyl-ACPNADP+ oxidoreductase | 11-methyl-3-oxo-dodecanoyl-ACP + H+ + NADPH ⇌ 11-methyl-3-hydroxy-dodecanoyl-ACP + NADP+ | cytosol | 1.1.1.100 | UEW_RS08865 | -
11-methyl-3-hydroxy-dodecanoyl-ACP hydro-lyase | 11-methyl-3-hydroxy-dodecanoyl-ACP → 11-methyl-trans-dodec-2-enoyl-ACP + H2O | cytosol | 4.2.1.59 | - | -
11-methyl-trans-dodec-2-enoyl-ACPNAD+ oxidoreductase (A-specific) | 11-methyl-trans-dodec-2-enoyl-ACP + H+ + NADH → 11-methyl-dodecanoyl-ACP + NAD+ | cytosol | 1.3.1.9 | UEW_RS07700 | -
11-methyl-dodecanoyl-ACPmalonyl-[acyl-carrier-protein] C-acyltransferase (decarboxylating) | 11-methyl-dodecanoyl-ACP + H+ + Malonyl-[acyl-carrier protein] → 13-methyl-3-oxo-tetra-decanoyl-ACP + acyl carrier protein + CO2 | cytosol | 2.3.1.41 | UEW_RS07565 and UEW_RS07570 | -
13-methyl-3-oxo-tetra-decanoyl-ACPNADP+ oxidoreductase | 13-methyl-3-oxo-tetra-decanoyl-ACP + H+ + NADPH ⇌ 13-methyl-3-hydroxy-tetra-decanoyl-ACP + NADP+ | cytosol | 1.1.1.100 | UEW_RS08865 | -
13-methyl-3-hydroxy-tetra-decanoyl-ACP hydro-lyase | 13-methyl-3-hydroxy-tetra-decanoyl-ACP → 13-methyl-trans-tetra-dec-2-enoyl-ACP + H2O | cytosol | 4.2.1.59 | - | -
13-methyl-trans-tetra-dec-2-enoyl-ACPNAD+ oxidoreductase (A-specific) | 13-methyl-trans-tetra-dec-2-enoyl-ACP + H+ + NADH → 13-methyl-tetra-decanoyl-ACP + NAD+ | cytosol | 1.3.1.9 | UEW_RS07700 | -
13-methyl-tetra-decanoyl-ACPmalonyl-[acyl-carrier-protein] C-acyltransferase (decarboxylating) | 13-methyl-tetra-decanoyl-ACP + H+ + Malonyl-[acyl-carrier protein] → 15-methyl-3-oxo-hexa-decanoyl-ACP + acyl carrier protein + CO2 | cytosol | 2.3.1.41 | UEW_RS07570 and UEW_RS07565 | -
15-methyl-3-oxo-hexa-decanoyl-ACPNADP+ oxidoreductase | 15-methyl-3-oxo-hexa-decanoyl-ACP + H+ + NADPH ⇌ 15-methyl-3-hydroxy-hexa-decanoyl-ACP + NADP+ | cytosol | 1.1.1.100 | UEW_RS08865 | -
15-methyl-3-hydroxy-hexa-decanoyl-ACP hydro-lyase | 15-methyl-3-hydroxy-hexa-decanoyl-ACP → 15-methyl-trans-hexa-dec-2-enoyl-ACP + H2O | cytosol | 4.2.1.59 | - | -
15-methyl-trans-hexa-dec-2-enoyl-ACPNAD+ oxidoreductase (A-specific) | 15-methyl-trans-hexa-dec-2-enoyl-ACP + H+ + NADH → 15-methyl-hexa-decanoyl-ACP + NAD+ | cytosol | 1.3.1.9 | UEW_RS07700 | -
4-methyl-3-oxo-hexanoyl-ACPmalonyl-[acyl-carrier-protein] C-acyltransferase (decarboxylating) | 2-methylbutanoyl-ACP,2-methylbutyryl-ACP + H+ + Malonyl-[acyl-carrier protein] → 4-methyl-3-oxo-hexanoyl-ACP + acyl carrier protein + CO2 | cytosol | 2.3.1.41 | UEW_RS07565 and UEW_RS07570 | -
4-methyl-3-oxo-hexanoyl-ACPNADP+ oxidoreductase | 4-methyl-3-oxo-hexanoyl-ACP + H+ + NADPH ⇌ 4-methyl-3-hydroxy-hexanoyl-ACP + NADP+ | cytosol | 1.1.1.100 | UEW_RS08865 | -
4-methyl-3-hydroxy-hexanoyl-ACP hydro-lyase | 4-methyl-3-hydroxy-hexanoyl-ACP → 4-methyl-trans-hex-2-enoyl-ACP + H2O | cytosol | 4.2.1.59 | - | -
4-methyl-trans-hex-2-enoyl-ACPNAD+ oxidoreductase (A-specific) | 4-methyl-trans-hex-2-enoyl-ACP + H+ + NADH → 4-methyl-hexanoyl-ACP + NAD+ | cytosol | 1.3.1.9 | UEW_RS07700 | -
4-methyl-hexanoyl-ACPmalonyl-[acyl-carrier-protein] C-acyltransferase (decarboxylating) | 4-methyl-hexanoyl-ACP + H+ + Malonyl-[acyl-carrier protein] → 6-methyl-3-oxo-octanoyl-ACP + acyl carrier protein + CO2 | cytosol | 2.3.1.41 | UEW_RS07565 and UEW_RS07570 | -
6-methyl-3-oxo-octanoyl-ACPNADP+ oxidoreductase | 6-methyl-3-oxo-octanoyl-ACP + H+ + NADPH ⇌ 6-methyl-3-hydroxy-octanoyl-ACP + NADP+ | cytosol | 1.1.1.100 | UEW_RS08865 | -
6-methyl-3-hydroxy-octanoyl-ACP hydro-lyase | 6-methyl-3-hydroxy-octanoyl-ACP → 6-methyl-trans-oct-2-enoyl-ACP + H2O | cytosol | 4.2.1.59 | - | -
6-methyl-trans-oct-2-enoyl-ACPNAD+ oxidoreductase (A-specific) | 6-methyl-trans-oct-2-enoyl-ACP + H+ + NADH → 6-methyl-octanoyl-ACP + NAD+ | cytosol | 1.3.1.9 | UEW_RS07700 | -
6-methyl-octanoyl-ACPmalonyl-[acyl-carrier-protein] C-acyltransferase (decarboxylating) | 6-methyl-octanoyl-ACP + H+ + Malonyl-[acyl-carrier protein] → 8-methyl-3-oxo-decanoyl-ACP + acyl carrier protein + CO2 | cytosol | 2.3.1.41 | UEW_RS07570 and UEW_RS07565 | -
8-methyl-3-oxo-decanoyl-ACPNADP+ oxidoreductase | 8-methyl-3-oxo-decanoyl-ACP + H+ + NADPH ⇌ 8-methyl-3-hydroxy-decanoyl-ACP + NADP+ | cytosol | 1.1.1.100 | UEW_RS08865 | -
8-methyl-3-hydroxy-decanoyl-ACP hydro-lyase | 8-methyl-3-hydroxy-decanoyl-ACP → 8-methyl-trans-dec-2-enoyl-ACP + H2O | cytosol | 4.2.1.59 | - | -
8-methyl-trans-dec-2-enoyl-ACPNAD+ oxidoreductase (A-specific) | 8-methyl-trans-dec-2-enoyl-ACP + H+ + NADH → 8-methyl-decanoyl-ACP + NAD+ | cytosol | 1.3.1.9 | UEW_RS07700 | -
8-methyl-decanoyl-ACPmalonyl-[acyl-carrier-protein] C-acyltransferase (decarboxylating) | 8-methyl-decanoyl-ACP + H+ + Malonyl-[acyl-carrier protein] → 10-methyl-3-oxo-dodecanoyl-ACP + acyl carrier protein + CO2 | cytosol | 2.3.1.41 | UEW_RS07565 and UEW_RS07570 | -
10-methyl-3-oxo-dodecanoyl-ACPNADP+ oxidoreductase | 10-methyl-3-oxo-dodecanoyl-ACP + H+ + NADPH ⇌ 10-methyl-3-hydroxy-dodecanoyl-ACP + NADP+ | cytosol | 1.1.1.100 | UEW_RS08865 | -
10-methyl-3-hydroxy-dodecanoyl-ACP hydro-lyase | 10-methyl-3-hydroxy-dodecanoyl-ACP → 10-methyl-trans-dodec-2-enoyl-ACP + H2O | cytosol | 4.2.1.59 | - | -
10-methyl-trans-dodec-2-enoyl-ACPNAD+ oxidoreductase (A-specific) | 10-methyl-trans-dodec-2-enoyl-ACP + H+ + NADH → 10-methyl-dodecanoyl-ACP + NAD+ | cytosol | 1.3.1.9 | UEW_RS07700 | -
10-methyl-dodecanoyl-ACPmalonyl-[acyl-carrier-protein] C-acyltransferase (decarboxylating) | 10-methyl-dodecanoyl-ACP + H+ + Malonyl-[acyl-carrier protein] → 12-methyl-3-oxo-tetra-decanoyl-ACP + acyl carrier protein + CO2 | cytosol | 2.3.1.41 | UEW_RS07565 and UEW_RS07570 | -
12-methyl-3-oxo-tetra-decanoyl-ACPNADP+ oxidoreductase | 12-methyl-3-oxo-tetra-decanoyl-ACP + H+ + NADPH ⇌ 12-methyl-3-hydroxy-tetra-decanoyl-ACP + NADP+ | cytosol | 1.1.1.100 | UEW_RS08865 | -
12-methyl-3-hydroxy-tetra-decanoyl-ACP hydro-lyase | 12-methyl-3-hydroxy-tetra-decanoyl-ACP → 12-methyl-trans-tetra-dec-2-enoyl-ACP + H2O | cytosol | 4.2.1.59 | - | -
12-methyl-trans-tetra-dec-2-enoyl-ACPNAD+ oxidoreductase (A-specific) | 12-methyl-trans-tetra-dec-2-enoyl-ACP + H+ + NADH → 12-methyl-tetra-decanoyl-ACP + NAD+ | cytosol | 1.3.1.9 | UEW_RS07700 | -
12-methyl-tetra-decanoyl-ACPmalonyl-[acyl-carrier-protein] C-acyltransferase (decarboxylating) | 12-methyl-tetra-decanoyl-ACP + H+ + Malonyl-[acyl-carrier protein] → 14-methyl-3-oxo-hexa-decanoyl-ACP + acyl carrier protein + CO2 | cytosol | 2.3.1.41 | UEW_RS07570 and UEW_RS07565 | -
14-methyl-3-oxo-hexa-decanoyl-ACPNADP+ oxidoreductase | 14-methyl-3-oxo-hexa-decanoyl-ACP + H+ + NADPH ⇌ 14-methyl-3-hydroxy-hexa-decanoyl-ACP + NADP+ | cytosol | 1.1.1.100 | UEW_RS08865 | -
14-methyl-3-hydroxy-hexa-decanoyl-ACP hydro-lyase | 14-methyl-3-hydroxy-hexa-decanoyl-ACP → 14-methyl-trans-hexa-dec-2-enoyl-ACP + H2O | cytosol | 4.2.1.59 | - | -
14-methyl-trans-hexa-dec-2-enoyl-ACPNAD+ oxidoreductase (A-specific) | 14-methyl-trans-hexa-dec-2-enoyl-ACP + H+ + NADH → 14-methyl-hexa-decanoyl-ACP + NAD+ | cytosol | 1.3.1.9 | UEW_RS07700 | -
acyl-CoA dehydrogenase (octanoyl-CoA), reversed | H+ + NADH + trans-Oct-2-enoyl-CoA → NAD+ + Octanoyl-CoA (n-C8:0CoA) | cytosol | 1.3.8.7, 1.3.8.8 | UEW_RS15055 or UEW_RS03635 | -
acyl-CoA dehydrogenase (decanoyl-CoA), reversed | trans-Dec-2-enoyl-CoA + H+ + NADH → Decanoyl-CoA (n-C10:0CoA) + NAD+ | cytosol | 1.3.8.7, 1.3.8.8 | UEW_RS15055 or UEW_RS03635 | -
acyl-CoA dehydrogenase (dodecanoyl-CoA), reversed | trans-Dodec-2-enoyl-CoA + H+ + NADH → Dodecanoyl-CoA (n-C12:0CoA) + NAD+ | cytosol | 1.3.8.7, 1.3.8.8 | UEW_RS03635 or UEW_RS15055 | -
acyl-CoA dehydrogenase (tetradecanoyl-CoA), reversed | H+ + NADH + trans-Tetradec-2-enoyl-CoA → NAD+ + Tetradecanoyl-CoA (n-C14:0CoA) | cytosol | 1.3.8.7, 1.3.8.8 | UEW_RS03635 or UEW_RS15055 | -
acyl-CoA dehydrogenase (hexadecanoyl-CoA), irreversible | H+ + trans-Hexadec-2-enoyl-CoA + NADH → NAD+ + Palmitoyl-CoA (n-C16:0CoA) | cytosol | 1.3.8.7, 1.3.8.8 | UEW_RS03635 or UEW_RS15055 | -
10-methyl-trans-undec-2-enoyl-ACPNAD+ oxidoreductase (A-specific) | 10-methyl-trans-undec-2-enoyl-ACP + H+ + NADH → 10-methyl-undecanoyl-ACP + NAD+ | cytosol | 1.3.1.9 | UEW_RS07700 | -
10-methyl-undecanoyl-ACPmalonyl-[acyl-carrier-protein] C-acyltransferase (decarboxylating) | 10-methyl-undecanoyl-ACP + H+ + Malonyl-[acyl-carrier protein] → 12-methyl-3-oxo-tridecanoyl-ACP + acyl carrier protein + CO2 | cytosol | 2.3.1.41 | UEW_RS07565 and UEW_RS07570 | -
12-methyl-3-oxo-tridecanoyl-ACPNADP+ oxidoreductase | 12-methyl-3-oxo-tridecanoyl-ACP + H+ + NADPH ⇌ 12-methyl-3-hydroxy-tridecanoyl-ACP + NADP+ | cytosol | 1.1.1.100 | UEW_RS08865 | -
12-methyl-trans-tridec-2-enoyl-ACPNAD+ oxidoreductase (A-specific) | 12-methyl-trans-tridec-2-enoyl-ACP + H+ + NADH → 12-methyl-tridecanoyl-ACP + NAD+ | cytosol | 1.3.1.9 | UEW_RS07700 | -
12-methyl-tridecanoyl-ACPmalonyl-[acyl-carrier-protein] C-acyltransferase (decarboxylating) | 12-methyl-tridecanoyl-ACP + H+ + Malonyl-[acyl-carrier protein] → 14-methyl-3-oxo-pentadecanoyl-ACP + acyl carrier protein + CO2 | cytosol | 2.3.1.41 | UEW_RS07565 and UEW_RS07570 | -
14-methyl-3-oxo-pentadecanoyl-ACPNADP+ oxidoreductase | 14-methyl-3-oxo-pentadecanoyl-ACP + H+ + NADPH ⇌ 14-methyl-3-hydroxy-pentadecanoyl-ACP + NADP+ | cytosol | 1.1.1.100 | UEW_RS08865 | -
14-methyl-trans-pentadec-2-enoyl-ACPNAD+ oxidoreductase (A-specific) | 14-methyl-trans-pentadec-2-enoyl-ACP + H+ + NADH → 14-methyl-pentadecanoyl-ACP + NAD+ | cytosol | 1.3.1.9 | UEW_RS07700 | -
4-methyl-trans-pent-2-enoyl-ACPNAD+ oxidoreductase (A-specific) | 4-methyl-trans-pent-2-enoyl-ACP + H+ + NADH → 4-methyl-pentanoyl-ACP + NAD+ | cytosol | 1.3.1.9 | UEW_RS07700 | -
4-methyl-pentanoyl-ACPmalonyl-[acyl-carrier-protein] C-acyltransferase (decarboxylating) | 4-methyl-pentanoyl-ACP + H+ + Malonyl-[acyl-carrier protein] → 6-methyl-3-oxo-heptanoyl-ACP + acyl carrier protein + CO2 | cytosol | 2.3.1.41 | UEW_RS07570 and UEW_RS07565 | -
6-methyl-3-oxo-heptanoyl-ACPNADP+ oxidoreductase | 6-methyl-3-oxo-heptanoyl-ACP + H+ + NADPH ⇌ 6-methyl-3-hydroxy-heptanoyl-ACP + NADP+ | cytosol | 1.1.1.100 | UEW_RS08865 | -
6-methyl-trans-hept-2-enoyl-ACPNAD+ oxidoreductase (A-specific) | 6-methyl-trans-hept-2-enoyl-ACP + H+ + NADH → 6-methyl-heptanoyl-ACP + NAD+ | cytosol | 1.3.1.9 | UEW_RS07700 | -
6-methyl-heptanoyl-ACPmalonyl-[acyl-carrier-protein] C-acyltransferase (decarboxylating) | 6-methyl-heptanoyl-ACP + H+ + Malonyl-[acyl-carrier protein] → 8-methyl-3-oxo-nonanoyl-ACP + acyl carrier protein + CO2 | cytosol | 2.3.1.41 | UEW_RS07570 and UEW_RS07565 | -
8-methyl-3-oxo-nonanoyl-ACPNADP+ oxidoreductase | 8-methyl-3-oxo-nonanoyl-ACP + H+ + NADPH ⇌ 8-methyl-3-hydroxy-nonanoyl-ACP + NADP+ | cytosol | 1.1.1.100 | UEW_RS08865 | -
8-methyl-trans-non-2-enoyl-ACPNAD+ oxidoreductase (A-specific) | 8-methyl-trans-non-2-enoyl-ACP + H+ + NADH → 8-methyl-nonanoyl-ACP + NAD+ | cytosol | 1.3.1.9 | UEW_RS07700 | -
8-methyl-nonanoyl-ACPmalonyl-[acyl-carrier-protein] C-acyltransferase (decarboxylating) | 8-methyl-nonanoyl-ACP + H+ + Malonyl-[acyl-carrier protein] → 10-methyl-3-oxo-undecanoyl-ACP + acyl carrier protein + CO2 | cytosol | 2.3.1.41 | UEW_RS07565 and UEW_RS07570 | -
10-methyl-3-oxo-undecanoyl-ACPNADP+ oxidoreductase | 10-methyl-3-oxo-undecanoyl-ACP + H+ + NADPH ⇌ 10-methyl-3-hydroxy-undecanoyl-ACP + NADP+ | cytosol | 1.1.1.100 | UEW_RS08865 | -
2-Methylprop-2-enoyl-CoA (2-Methylbut-2-enoyl-CoA) | 2-methylcrotonoyl-CoA(4-) + H2O ⇌ (2S,3S)-3-hydroxy-2-methylbutanoyl-CoA(4-) | cytosol | 4.2.1.17 | UEW_RS03900 | -
3-hydroxyacyl-CoA dehydrogenase (2-Methylacetoacetyl-CoA) | (2S,3S)-3-hydroxy-2-methylbutanoyl-CoA(4-) + NAD+ ⇌ 2-methylacetoacetyl-CoA(4-) + H+ + NADH | cytosol | 1.1.1.35 | (UEW_RS03900 or UEW_RS15385) and UEW_RS03900 | -
Fatty-Acid- Coenzyme A Ligase (Tetradecanoate) | ATP + CoA + tetradecanoate (n-C14:0) → AMP + Diphosphate + Tetradecanoyl-CoA (n-C14:0CoA) | cytosol | 6.2.1.3 | UEW_RS03910 or UEW_RS05725 or UEW_RS03655 | -
C160 Fatty Acid Activation | ATP + CoA + Hexadecanoate (n-C16:0) → AMP + Palmitoyl-CoA (n-C16:0CoA) + Diphosphate | cytosol | 6.2.1.3 | UEW_RS03655 or UEW_RS05725 or UEW_RS03910 | -
Fatty-Acid- Coenzyme A Ligase (Hexadecenoate) | ATP + CoA + Hexadecenoate (n-C16:1) ⇌ AMP + Hexadecenoyl-CoA (n-C16:1CoA) + Diphosphate | cytosol | - | UEW_RS05725 or UEW_RS03655 or UEW_RS03910 | -
C180 Fatty Acid Activation | ATP + CoA + octadecanoate (n-C18:0) → AMP + Diphosphate + Stearoyl-CoA (n-C18:0CoA) | cytosol | 6.2.1.3 | UEW_RS03655 or UEW_RS05725 or UEW_RS03910 | -
C181 Fatty Acid Activation | ATP + CoA + octadecenoate (n-C18:1) → AMP + Octadecenoyl-CoA (n-C18:1CoA) + Diphosphate | cytosol | 6.2.1.3 | UEW_RS05725 or UEW_RS03655 or UEW_RS03910 | -
fatty-acid--CoA ligase (ANTEISO15) | ATP + CoA + Fatty acid (Anteiso-C15:0) ⇌ fa4coa,Anteiso-C15:0 CoA Anteisopentadecanoyl-CoA + AMP + Diphosphate | cytosol | 6.2.1.3 | UEW_RS03910 or UEW_RS03655 or UEW_RS05725 | -
fatty-acid--CoA ligase (ANTEISO17) | ATP + CoA + Fatty acid (Anteiso-C17:0) ⇌ fa12coa,Anteiso-C17:0 CoA Anteisoheptadecanoyl-CoA + AMP + Diphosphate | cytosol | 6.2.1.3 | UEW_RS03910 or UEW_RS03655 or UEW_RS05725 | -
fatty-acid--CoA ligase (ISO14) | ATP + CoA + Fatty acid (Iso-C14:0) ⇌ AMP + fa1coa,Iso-C14:0 CoA Isotetradecanoyl-CoA + Diphosphate | cytosol | 6.2.1.3 | UEW_RS03910 or UEW_RS05725 or UEW_RS03655 | -
fatty-acid--CoA ligase (ISO15) | ATP + CoA + Fatty acid (Iso-C15:0) ⇌ AMP + fa3coa,Iso-C15:0 CoA Isopentadecanoyl-CoA + Diphosphate | cytosol | 6.2.1.3 | UEW_RS03655 or UEW_RS05725 or UEW_RS03910 | -
fatty-acid--CoA ligase (ISO16) | ATP + CoA + Fatty acid (iso-C16:0) ⇌ AMP + fa6coa,Iso-C16:0 CoA Isohexadecanoyl-CoA + Diphosphate | cytosol | 6.2.1.3 | UEW_RS03910 or UEW_RS03655 or UEW_RS05725 | -
fatty-acid--CoA ligase (ISO17) | ATP + CoA + Fatty acid (Iso-C17:0) ⇌ AMP + fa11coa, Iso-C17:0 CoA Isoheptadecanoyl-CoA + Diphosphate | cytosol | 6.2.1.3 | UEW_RS03910 or UEW_RS03655 or UEW_RS05725 | -
3-hydroxyacyl-CoA dehydrogenase (acetoacetyl-CoA) | Acetoacetyl-CoA + H+ + NADH ⇌ (S)-3-hydroxybutanoyl-CoA(4-) + NAD+ | cytosol | 1.1.1.35 | (UEW_RS15385 or UEW_RS03900) and UEW_RS03900 | -
3-hydroxyacyl-CoA dehydrogenase (3-oxohexanoyl-CoA) | 3-Oxohexanoyl-CoA + H+ + NADH ⇌ (S)-3-Hydroxyhexanoyl-CoA + NAD+ | cytosol | 1.1.1.35 | (UEW_RS15385 or UEW_RS03900) and UEW_RS03900 | -
3-hydroxyacyl-CoA dehydrogenase (3-oxooctanoyl-CoA) | 3-Oxooctanoyl-CoA + H+ + NADH ⇌ (S)-3-Hydroxyoctanoyl-CoA + NAD+ | cytosol | 1.1.1.35 | (UEW_RS15385 or UEW_RS03900) and UEW_RS03900 | -
3-hydroxyacyl-CoA dehydrogenase (3-oxodecanoyl-CoA) | 3-Oxodecanoyl-CoA + H+ + NADH ⇌ (S)-3-Hydroxydecanoyl-CoA + NAD+ | cytosol | 1.1.1.35 | (UEW_RS15385 or UEW_RS03900) and UEW_RS03900 | -
3-hydroxyacyl-CoA dehydrogenase (3-oxododecanoyl-CoA) | 3-Oxododecanoyl-CoA + H+ + NADH ⇌ (S)-3-Hydroxydodecanoyl-CoA + NAD+ | cytosol | 1.1.1.35 | (UEW_RS03900 or UEW_RS15385) and UEW_RS03900 | -
3-hydroxyacyl-CoA dehydrogenase (3-oxotetradecanoyl-CoA) | 3-Oxotetradecanoyl-CoA + H+ + NADH ⇌ (S)-3-Hydroxytetradecanoyl-CoA + NAD+ | cytosol | 1.1.1.35 | UEW_RS03900 and (UEW_RS03900 or UEW_RS15385) | -
3-hydroxyacyl-CoA dehydrogenase (3-oxohexadecanoyl-CoA) | 3-oxopalmitoyl-CoA(4-) + H+ + NADH ⇌ (S)-3-Hydroxyhexadecanoyl-CoA + NAD+ | cytosol | 1.1.1.35 | UEW_RS03900 and (UEW_RS15385 or UEW_RS03900) | -
3-hydroxyadipyl-CoA dehydrogenase (NADH) | (3S)-3-Hydroxyadipyl-CoA + NAD+ → H+ + NADH + 3-Oxoadipyl-CoA | cytosol | 1.1.1.35 | UEW_RS03900 and (UEW_RS03900 or UEW_RS15385) | -
beta-ketoacyl-ACP synthase | Acetyl-ACP + H+ + Malonyl-[acyl-carrier protein] → acyl carrier protein + Acetoacetyl-ACP + CO2 | cytosol | 2.3.1.41 | UEW_RS07565 and UEW_RS07570 | -
3-oxoacyl-[acyl-carrier-protein] reductase (n-C4:0) | Acetoacetyl-ACP + H+ + NADPH ⇌ (3R)-3-Hydroxyacyl-[acyl-carrier protein] + NADP+ | cytosol | 1.1.1.100 | UEW_RS08865 | -
3-hydroxyacyl-[acyl-carrier-protein] dehydratase (n-C4:0) | (3R)-3-Hydroxyacyl-[acyl-carrier protein] → But-2-enoyl-[acyl-carrier protein] + H2O | cytosol | 4.2.1.59 | - | -
enoyl-[acyl-carrier-protein] reductase (NADH) (n-C4:0) | But-2-enoyl-[acyl-carrier protein] + H+ + NADH → Butyryl-ACP (n-C4:0ACP) + NAD+ | cytosol | 1.3.1.9 | UEW_RS07700 | -
3-oxoacyl-[acyl-carrier-protein] synthase (n-C6:0) | Butyryl-ACP (n-C4:0ACP) + H+ + Malonyl-[acyl-carrier protein] → 3-Oxohexanoyl-[acyl-carrier protein] + acyl carrier protein + CO2 | cytosol | 2.3.1.41 | UEW_RS07570 and UEW_RS07565 | -
3-oxoacyl-[acyl-carrier-protein] reductase (n-C6:0) | 3-Oxohexanoyl-[acyl-carrier protein] + H+ + NADPH ⇌ (R)-3-Hydroxyhexanoyl-[acyl-carrier protein] + NADP+ | cytosol | 1.1.1.100 | UEW_RS08865 | -
3-hydroxyacyl-[acyl-carrier-protein] dehydratase (n-C6:0) | (R)-3-Hydroxyhexanoyl-[acyl-carrier protein] → H2O + trans-Hex-2-enoyl-[acyl-carrier protein] | cytosol | 4.2.1.59 | - | -
enoyl-[acyl-carrier-protein] reductase (NADH) (n-C6:0) | H+ + NADH + trans-Hex-2-enoyl-[acyl-carrier protein] → Hexanoyl-ACP (n-C6:0ACP) + NAD+ | cytosol | 1.3.1.9 | UEW_RS07700 | -
3-oxoacyl-[acyl-carrier-protein] synthase (n-C8:0) | H+ + Hexanoyl-ACP (n-C6:0ACP) + Malonyl-[acyl-carrier protein] → 3-Oxooctanoyl-[acyl-carrier protein] + acyl carrier protein + CO2 | cytosol | 2.3.1.41 | UEW_RS07570 and UEW_RS07565 | -
3-oxoacyl-[acyl-carrier-protein] reductase (n-C8:0) | 3-Oxooctanoyl-[acyl-carrier protein] + H+ + NADPH ⇌ (R)-3-Hydroxyoctanoyl-[acyl-carrier protein] + NADP+ | cytosol | 1.1.1.100 | UEW_RS08865 | -
3-hydroxyacyl-[acyl-carrier-protein] dehydratase (n-C8:0) | (R)-3-Hydroxyoctanoyl-[acyl-carrier protein] → H2O + trans-Oct-2-enoyl-[acyl-carrier protein] | cytosol | 4.2.1.59 | - | -
enoyl-[acyl-carrier-protein] reductase (NADH) (n-C8:0) | H+ + NADH + trans-Oct-2-enoyl-[acyl-carrier protein] → NAD+ + Octanoyl-ACP (n-C8:0ACP) | cytosol | 1.3.1.9 | UEW_RS07700 | -
3-oxoacyl-[acyl-carrier-protein] synthase (n-C10:0) | H+ + Malonyl-[acyl-carrier protein] + Octanoyl-ACP (n-C8:0ACP) → 3-Oxodecanoyl-[acyl-carrier protein] + acyl carrier protein + CO2 | cytosol | 2.3.1.41 | UEW_RS07570 and UEW_RS07565 | -
3-oxoacyl-[acyl-carrier-protein] reductase (n-C10:0) | 3-Oxodecanoyl-[acyl-carrier protein] + H+ + NADPH ⇌ (R)-3-Hydroxydecanoyl-[acyl-carrier protein] + NADP+ | cytosol | 1.1.1.100 | UEW_RS08865 | -
3-hydroxyacyl-[acyl-carrier-protein] dehydratase (n-C10:0) | (R)-3-Hydroxydecanoyl-[acyl-carrier protein] → H2O + trans-Dec-2-enoyl-[acyl-carrier protein] | cytosol | 4.2.1.59 | - | -
enoyl-[acyl-carrier-protein] reductase (NADH) (n-C10:0) | H+ + NADH + trans-Dec-2-enoyl-[acyl-carrier protein] → Decanoyl-ACP (n-C10:0ACP) + NAD+ | cytosol | 1.3.1.9 | UEW_RS07700 | -
3-oxoacyl-[acyl-carrier-protein] synthase (n-C12:0) | Decanoyl-ACP (n-C10:0ACP) + H+ + Malonyl-[acyl-carrier protein] → 3-Oxododecanoyl-[acyl-carrier protein] + acyl carrier protein + CO2 | cytosol | 2.3.1.41 | UEW_RS07570 and UEW_RS07565 | -
3-oxoacyl-[acyl-carrier-protein] reductase (n-C12:0) | 3-Oxododecanoyl-[acyl-carrier protein] + H+ + NADPH ⇌ (R)-3-Hydroxydodecanoyl-[acyl-carrier protein] + NADP+ | cytosol | 1.1.1.100 | UEW_RS08865 | -
3-hydroxyacyl-[acyl-carrier-protein] dehydratase (n-C12:0) | (R)-3-Hydroxydodecanoyl-[acyl-carrier protein] → H2O + trans-Dodec-2-enoyl-[acyl-carrier protein] | cytosol | 4.2.1.59 | - | -
enoyl-[acyl-carrier-protein] reductase (NADH) (n-C12:0) | H+ + NADH + trans-Dodec-2-enoyl-[acyl-carrier protein] → Dodecanoyl-ACP (n-C12:0ACP) + NAD+ | cytosol | 1.3.1.9 | UEW_RS07700 | -
3-oxoacyl-[acyl-carrier-protein] synthase (n-C14:0) | Dodecanoyl-ACP (n-C12:0ACP) + H+ + Malonyl-[acyl-carrier protein] → 3-Oxotetradecanoyl-[acyl-carrier protein] + acyl carrier protein + CO2 | cytosol | 2.3.1.41 | UEW_RS07570 and UEW_RS07565 | -
3-oxoacyl-[acyl-carrier-protein] reductase (n-C14:0) | 3-Oxotetradecanoyl-[acyl-carrier protein] + H+ + NADPH ⇌ (R)-3-Hydroxytetradecanoyl-[acyl-carrier protein] + NADP+ | cytosol | 1.1.1.100 | UEW_RS08865 | -
3-hydroxyacyl-[acyl-carrier-protein] dehydratase (n-C14:0) | (R)-3-Hydroxytetradecanoyl-[acyl-carrier protein] → H2O + trans-Tetradec-2-enoyl-[acyl-carrier protein] | cytosol | 4.2.1.59 | - | -
enoyl-[acyl-carrier-protein] reductase (NADH) (n-C14:0) | H+ + NADH + trans-Tetradec-2-enoyl-[acyl-carrier protein] → Myristoyl-ACP (n-C14:0ACP) + NAD+ | cytosol | 1.3.1.9 | UEW_RS07700 | -
3-oxoacyl-[acyl-carrier-protein] synthase (n-C16:0) | H+ + Malonyl-[acyl-carrier protein] + Myristoyl-ACP (n-C14:0ACP) → 3-Oxohexadecanoyl-[acyl-carrier protein] + acyl carrier protein + CO2 | cytosol | 2.3.1.41 | UEW_RS07570 and UEW_RS07565 | -
3-oxoacyl-[acyl-carrier-protein] reductase (n-C16:0) | 3-Oxohexadecanoyl-[acyl-carrier protein] + H+ + NADPH ⇌ R-3-hydroxypalmitoyl-[acyl-carrier protein] + NADP+ | cytosol | 1.1.1.100 | UEW_RS08865 | -
3-hydroxyacyl-[acyl-carrier-protein] dehydratase (n-C16:0) | R-3-hydroxypalmitoyl-[acyl-carrier protein] → H2O + trans-Hexadec-2-enoyl-[acyl-carrier protein] | cytosol | 4.2.1.59 | - | -
enoyl-[acyl-carrier-protein] reductase (NADH) (n-C16:0) | H+ + NADH + trans-Hexadec-2-enoyl-[acyl-carrier protein] → NAD+ + Palmitoyl-ACP (n-C16:0ACP) | cytosol | 1.3.1.9 | UEW_RS07700 | -
3-oxoacyl-[acyl-carrier-protein] synthase (n-C18:0) | H+ + Malonyl-[acyl-carrier protein] + Palmitoyl-ACP (n-C16:0ACP) → 3-Oxooctadecanoyl-[acyl-carrier protein] + acyl carrier protein + CO2 | cytosol | 2.3.1.41 | UEW_RS07565 and UEW_RS07570 | -
3-oxoacyl-[acyl-carrier-protein] reductase (n-C18:0) | 3-Oxooctadecanoyl-[acyl-carrier protein] + H+ + NADPH ⇌ (R)-3-Hydroxyoctadecanoyl-[acyl-carrier protein] + NADP+ | cytosol | 1.1.1.100 | UEW_RS08865 | -
3-hydroxyacyl-[acyl-carrier-protein] dehydratase (n-C18:0) | (R)-3-Hydroxyoctadecanoyl-[acyl-carrier protein] → H2O + trans-octadec-2-enoyl-[acyl-carrier protein] | cytosol | 4.2.1.59 | - | -
enoyl-[acyl-carrier-protein] reductase (NADH) (n-C18:0) | H+ + NADH + trans-octadec-2-enoyl-[acyl-carrier protein] → NAD+ + Octadecanoyl-ACP (n-C18:0ACP) | cytosol | 1.3.1.9 | UEW_RS07700 | -